Pathway: Quorum sensing - Bacillus cereus ATCC 14579
KEGG pathway bce02024
Organism: Bacillus cereus ATCC 14579 (Prokaryotes > Bacteria > Bacilli > Bacillus)
Genes are placed on KEGG's reference pathway by orthology. The organism may not use every step.
Class: Cellular Processes > Cellular community - prokaryotes

## Interactions and regulation (reference wiring, genes placed by orthology)
  BC4789 [luxS] is linked to R-THMF (relation type not given).
  R-THMF is linked to BC2964 [lsrR] (relation type not given).
  BC2964 [lsrR] represses expression of BC2963 [lsrA], BC2960 [lsrB], BC2962 [lsrC], BC2961 [lsrD], BC2967 [lsrF], BC2965 [lsrK] and BC2964 [lsrR].
  BC0881 [comP] activates BC0882 [comA] by phosphorylation.
  BC2147 [rapG] inhibits BC0882 [comA].
  BC5336 [spo0F] activates BC4170 [spo0A] by phosphorylation.
  BC4435 [spo0B] activates BC4170 [spo0A] by phosphorylation.
  BC5349 [papR] is linked to BC5350 [plcR] via PapR peptide.
  BC5350 [plcR] induces expression of BC5350 [plcR], BC5349 [papR], BC0670 [plc] and BC5036 [nprB].

## Genes
  BC4789: Autoinducer-2 production protein luxS / Ribosylhomocysteinase [K07173; EC 4.4.1.21]
  BC1623: Hfq protein [K03666]
  BC3713: Hfq protein [K03666]
  BC1232: Anthranilate synthase component I [K01657; EC 4.1.3.27]
  BC1233: Anthranilate synthase component II [K01658; EC 4.1.3.27]
  BC2960: Sugar-binding protein [K10555]
  BC2962: Sugar transport system permease protein [K10556]
  BC2961: Sugar transport system permease protein [K10557]
  BC2963: Sugar transport ATP-binding protein [K10558]
  BC2965: Sugar (pentulose and hexulose) kinases [K11216; EC 2.7.1.189]
  BC2964: Deoxyribonucleoside regulator [K11531]
  BC2967: Fructose-bisphosphate aldolase [K08321; EC 2.3.1.245]
  BC1927: Leucine-, isoleucine-, valine-, threonine-, and alanine-binding protein [K01999]
  BC1930: Branched-chain amino acid transport system permease protein livH [K01997]
  BC1931: Branched-chain amino acid transport system permease protein livM [K01998]
  BC1928: Branched-chain amino acid transport ATP-binding protein livG [K01995]
  BC1929: Branched-chain amino acid transport ATP-binding protein livF [K01996]
  BC3453: N-acyl homoserine lactone hydrolase [K13075; EC 3.1.1.81]
  BC1088: Long-chain-fatty-acid--CoA ligase [K01897; EC 6.2.1.3]
  BC4526: Long-chain-fatty-acid--CoA ligase [K01897; EC 6.2.1.3]
  BC3388: GTP cyclohydrolase II [K01497; EC 3.5.4.25]
  BC3387: Diaminohydroxyphosphoribosylaminopyrimidine deaminase [K11752; EC 3.5.4.26, 1.1.1.193]
  BC4109: Diaminohydroxyphosphoribosylaminopyrimidine deaminase [K11752; EC 3.5.4.26, 1.1.1.193]
  BC2334: hypothetical Membrane Spanning Protein [K09936]
  BC2336: hypothetical Membrane Spanning Protein [K09936]
  BC3450: hypothetical Membrane Spanning Protein [K09936]
  BC5101: Perfringolysin O precursor [K11031]
  BC0572: Two-component response regulator [K14983]
  BC0211: Oligopeptide-binding protein oppA [K15580]
  BC0215: Oligopeptide-binding protein oppA [K15580]
  BC1179: Oligopeptide-binding protein oppA [K15580]
  BC1794: Oligopeptide-binding protein oppA [K15580]
  BC2026: Oligopeptide-binding protein oppA [K15580]
  BC2848: Oligopeptide-binding protein oppA [K15580]
  BC3584: Oligopeptide-binding protein oppA [K15580]
  BC3585: Oligopeptide-binding protein oppA [K15580]
  BC3586: Oligopeptide-binding protein oppA [K15580]
  BC1180: Oligopeptide transport system permease protein oppB [K15581]
  BC1181: Oligopeptide transport system permease protein oppC [K15582]
  BC1182: Oligopeptide transport ATP-binding protein oppD [K15583]
  BC1183: Oligopeptide transport ATP-binding protein oppF [K10823]
  BC0216: Oligopeptide-binding protein oppA [K02035]
  BC0241: Oligopeptide-binding protein oppA [K02035]
  BC0907: Oligopeptide-binding protein oppA [K02035]
  BC1185: Oligopeptide-binding protein oppA [K02035]
  BC0207: Oligopeptide transport system permease protein oppB [K02033]
  BC0242: Oligopeptide transport system permease protein oppB [K02033]
  BC0818: Oligopeptide transport system permease protein oppB [K02033]
  BC0908: Oligopeptide transport system permease protein oppB [K02033]
  BC2326: Oligopeptide transport system permease protein oppB [K02033]
  BC0208: Oligopeptide transport system permease protein oppC [K02034]
  BC0243: Oligopeptide transport system permease protein oppC [K02034]
  BC0819: Oligopeptide transport system permease protein oppC [K02034]
  BC0909: Oligopeptide transport system permease protein oppC [K02034]
  BC2221: Oligopeptide transport system permease protein oppC [K02034]
  BC2327: Oligopeptide transport system permease protein oppC [K02034]
  BC0209: Oligopeptide transport ATP-binding protein oppD [K02031]
  BC0244: Oligopeptide transport ATP-binding protein oppD [K02031]
  BC0910: Oligopeptide transport ATP-binding protein oppD [K02031]
  BC0210: Oligopeptide transport ATP-binding protein oppF [K02032]
  BC0245: Oligopeptide transport ATP-binding protein oppF [K02032]
  BC0911: Oligopeptide transport ATP-binding protein oppF [K02032]
  BC5016: 60 kDa inner membrane protein YIDC [K03217]
  BC5488: 60 kDa inner membrane protein YIDC [K03217]
  BC0789: Glutamyl endopeptidase precursor [K01318; EC 3.4.21.19]
  BC0881: Sensor protein comP [K07680; EC 2.7.13.3]
  BC0882: Two-component response regulator comA [K07691]
  BC1134: Competence transcription factor [K02250]
  BC5250: Competence transcription factor [K02250]
  BC4405: Protein translocase subunit SecD / Protein translocase subunit SecF [K12257]
  BC0115: Protein translocase subunit SecE [K03073]
  BC5131: Protein translocase subunit SecG [K03075]
  BC2740: Protein translocase subunit SecY [K03076]
  BC4410: Protein translocase subunit YajC [K03210]
  BC5189: Protein translocase subunit SecA [K03070; EC 7.4.2.8]
  BC3845: Cell division protein ftsY [K03110]
  BC3843: Signal recognition particle, subunit Ffh/SRP54 [K03106; EC 3.6.5.4]
  BC2147: Response regulator aspartate phosphatase [K06365; EC 3.1.-.-]
  BC5336: Sporulation initiation phosphotransferase F [K02490]
  BC4435: Sporulation initiation phosphotransferase [K06375; EC 2.7.-.-]
  BC4170: Stage 0 sporulation protein [K07699]
  BC5349: PapR protein [K20390]
  BC5036: Bacillolysin [K08777; EC 3.4.24.-]
  BC5350: Transcriptional activator plcR [K20391]
  BC0670: Phospholipase [K01114; EC 3.1.4.3]
